L-glutamate degradation IX (via 4-aminobutanoate) in Akkermansia muciniphila
Subsystem of YL44 (AGStecher/OMM12-Resource), a genome-scale metabolic model of Akkermansia muciniphila. It holds 3 reactions and 1 gene.

- H+ + L-Glutamate → CO2 + GABA in the cytosol. L-glutamate 1-carboxy-lyase (4-aminobutanoate-forming) (EC 4.1.1.15), encoded by QQR32511_1.
- H+ + L-Aspartate → CO2 + beta-Alanine in the cytosol. L-aspartate 1-carboxy-lyase (beta-alanine-forming) (EC 4.1.1.15), encoded by QQR32511_1.
- H+ + L-Cysteate → CO2 + Taurine in the cytosol. 3-Sulfo-L-alanine carboxy-lyase (taurine-forming) (EC 4.1.1.15), encoded by QQR32511_1.